Phenylalanine, tyrosine and tryptophan biosynthesis in Burkholderiales bacterium 1_1_47
Subsystem of 469610.0 (lanl/friendlyNets), a genome-scale metabolic model of Burkholderiales bacterium 1_1_47. It holds 15 reactions and 13 genes.
The model file names no subsystems; reactions are grouped by the subsystem or pathway that their identifiers have in BiGG, VMH, KEGG or MetaCyc, so a group may be only a fragment of its pathway.

reaction | equation | compartment | EC | gene rule | PMID
(1S,2R)-1-C-(indol-3-yl)glycerol 3-phosphate D-glyceraldehyde-3-phosphate-lyase | Indoleglycerol phosphate <-> Glyceraldehyde3-phosphate + indol | cytosol | 4.1.2.8, 4.2.1.20 | EFL82302.1 | -
L-serine hydro-lyase (adding indole; L-tryptophan-forming) | L-Serine + indol -> L-Tryptophan + H2O | cytosol | 4.2.1.122, 4.2.1.20 | EFL82302.1 | -
ATP:shikimate 3-phosphotransferase | Shikimate + ATP -> 3-phosphoshikimate + ADP + H+ | cytosol | 2.7.1.71 | EFL83075.1 | -
Phosphoenolpyruvate:3-phosphoshikimate 5-O-(1-carboxyvinyl)-transferase | Phosphoenolpyruvate + 3-phosphoshikimate <-> Phosphate + 5-O--1-Carboxyvinyl-3-phosphoshikimate | cytosol | 2.5.1.19 | EFL83403.1 or EFL83402.1 | -
5-O-(1-Carboxyvinyl)-3-phosphoshikimate phosphate-lyase (chorismate-forming) | 5-O--1-Carboxyvinyl-3-phosphoshikimate -> Phosphate + Chorismate | cytosol | 4.2.3.5 | EFL83668.1 | -
Chorismate pyruvatemutase | Chorismate -> Prephenate | cytosol | 5.4.99.5 | EFL83192.1 or EFL83400.1 or EFL83400.1 | -
Prephenate:NAD+ oxidoreductase(decarboxylating) | Prephenate + NAD -> p-hydroxyphenylpyruvate + NADH + CO2 | cytosol | 1.3.1.12 | EFL83403.1 or EFL83402.1 | -
Prephenate:NADP+ oxidoreductase(decarboxylating) | NADP + Prephenate -> NADPH + CO2 + p-hydroxyphenylpyruvate | cytosol | 1.3.1.13 | EFL83402.1 | -
prephenate hydro-lyase (decarboxylating; phenylpyruvate-forming) | H+ + Prephenate -> Phenylpyruvate + H2O + CO2 | cytosol | 4.2.1.51, 4.2.1.91 | EFL83192.1 or EFL83400.1 or EFL83400.1 | -
Shikimate:NADP+ 3-oxidoreductase | NADP + Shikimate <-> 3-Dehydroshikimate + NADPH + H+ | cytosol | 1.1.1.25, 1.1.1.282 | EFL83255.1 | -
L-arogenate hydro-lyase (decarboxylating; L-phenylalanine-forming) | Pretyrosine + H+ -> H2O + CO2 + L-Phenylalanine | cytosol | 4.2.1.51, 4.2.1.91 | EFL83192.1 | -
Phosphoenolpyruvate:D-erythrose-4-phosphate C-(1-carboxyvinyl)transferase (phosphate hydrolysing, 2-carboxy-2-oxoethyl-forming) | H2O + Phosphoenolpyruvate + D-Erythrose4-phosphate -> Phosphate + DAHP | cytosol | 2.5.1.54, 4.1.2.15 | EFL83197.1 or EFL83171.1 | -
2-Dehydro-3-deoxy-D-arabino-heptonate 7-phosphate phosphate-lyase (cyclyzing) | DAHP -> 5-Dehydroquinate + Phosphate | cytosol | 4.2.3.4 | EFL83076.1 | -
3-Dehydroquinate hydro-lyase | 5-Dehydroquinate -> H2O + 3-Dehydroshikimate | cytosol | 4.2.1.10 | EFL83250.1 or EFL84168.1 | -
L-arogenate:NAD+ oxidoreductase | NAD + Pretyrosine -> NADH + CO2 + L-Tyrosine | cytosol | 1.3.1.43, 1.3.1.79 | EFL83402.1 | -

Genes: EFL82302.1, EFL83075.1, EFL83403.1, EFL83402.1, EFL83076.1, EFL83192.1, EFL83400.1, EFL83255.1, EFL83668.1, EFL83250.1, EFL84168.1, EFL83197.1, EFL83171.1